Valine, leucine and isoleucine degradation in Gardnerella vaginalis
Subsystem of 2702.101 (emmamglass/bacterialvaginosis_interactions), a genome-scale metabolic model of Gardnerella vaginalis. It holds 4 reactions and 3 genes.
The model file names no subsystems; reactions are grouped by the subsystem or pathway that their identifiers have in BiGG, VMH, KEGG or MetaCyc, so a group may be only a fragment of its pathway.
Gene identifiers with a prefix, such as gvh:HMPREF9231_0841, appear to be sequence matches in KEGG and can belong to other species.

reaction | equation | compartment | EC | gene rule | PMID
Valine Transaminase | 2-Oxoglutarate + L-Valine <=> L-Glutamate + 3-Methyl-2-oxobutanoate | cytosol | 2.6.1.42, 2.6.1.6 | gvh:HMPREF9231_0841 | -
Isoleucine Transaminase | L-Isoleucine + 2-Oxoglutarate <=> 3MOP + L-Glutamate | cytosol | 2.6.1.42 | gvh:HMPREF9231_0841 | -
BRANCHED-CHAINAMINOTRANSFERLEU-RXN | L-Leucine + 2-Oxoglutarate <=> 4MOP + L-Glutamate | cytosol | 2.6.1.42, 2.6.1.6, 2.6.1.67 | gvh:HMPREF9231_0841 | -
Propionyl-Coa Carboxylase | Propionyl-CoA + ATP + H2CO3 => D-methylmalonyl-CoA + ADP + Phosphate + H+ | cytosol | 6.4.1.3 | gva:HMPREF0424_1199 or gvh:HMPREF9231_0304 | -